Secondary bile acid biosynthesis - Escherichia coli O78:H11:K80 H10407 (ETEC)
KEGG pathway elh00121
Organism: Escherichia coli O78:H11:K80 H10407 (ETEC) (Prokaryotes > Bacteria > Enterobacteria > Escherichia)
Projected from a reference pathway through KEGG orthologs, so not all of it need apply to this organism.
Class: Metabolism > Lipid metabolism

## Genes
* ETEC_1653: 7-alpha-hydroxysteroid dehydrogenase [K00076; EC 1.1.1.159]
